Lactobacillus plantarum strain CIF17A2 (Tjmoutinho/Lactobacillus): Methane metabolism
Organism: Lactiplantibacillus plantarum
3 reactions and 5 genes.
The model file names no subsystems; reactions are grouped by the subsystem or pathway that their identifiers have in BiGG, VMH, KEGG or MetaCyc, so a group may be only a fragment of its pathway.

1. ATP:D-fructose-6-phosphate 1-phosphotransferase (rxn00545_c), EC 2.7.1.11
   ATP + D-fructose-6-phosphate <-> ADP + H+ + D-fructose-1,6-bisphosphate  (cytosol)
   Genes: 1590_._341_._peg_._444 or (1590_._341_._peg_._1338 or 1590_._341_._peg_._999)

2. D-Fructose-1,6-bisphosphate 1-phosphohydrolase (rxn00549_c), EC 3.1.3.11
   H2O + D-fructose-1,6-bisphosphate -> Phosphate + D-fructose-6-phosphate  (cytosol)
   Genes: 1590_._341_._peg_._2234

3. D-fructose-1,6-bisphosphate D-glyceraldehyde-3-phosphate-lyase (glycerone-phosphate-forming) (rxn00786_c), EC 4.1.2.13
   D-fructose-1,6-bisphosphate <-> Glycerone-phosphate + Glyceraldehyde3-phosphate  (cytosol)
   Genes: 1590_._341_._peg_._784